Exchange and demand reactions in Achromobacter xylosoxidans
Subsystem of Achromobacter xylosoxidans GCA_010815595.1 (cristalzucsd/Achromobacter_xylosoxidans), a genome-scale metabolic model of Achromobacter xylosoxidans. It holds 356 reactions.

Boundary reactions, extracellular, both ways: Phosphate; CO2; Iron (Fe3+); H+; Manganese; Succinate; Fe2+; Zinc; Magnesium; Calcium; Nickel; Copper; Selenate; Co2+; H2O; Molybdate; Sulfate; Ammonium; Potassium; Sodium; Chloride; O2; Tungstate; Selenite.
Boundary reactions, extracellular, leaves the system: L-Methionine; L-Methionine Sulfoxide; N-Acetyl-D-glucosamine; Cellobiose; L-Carnitine; Hypoxanthine; L-Isoleucine; Choline; L-Lactate; L-Leucine; D-Gluconate; Nitrate; Ornithine; L-Glutamine; L-Proline; Glycerol; D-Mannose; Adenine; 4-Aminobutanoate; Acetate; 2-Oxoglutarate; L-Alanine; L-Arginine; L-Aspartate; Pyruvate; Thymidine; D-Ribose; L-Tyrosine; Cytidine; Deoxycytidine; Fumarate; D-Sorbitol; L-Glutamate; Guanine; Biotin; Putrescine; Spermidine; Thymine; Xanthosine; D-Glucose; Allantoin; Uracil; L-Valine; Xanthine; Deoxyguanosine; L-Arabinose; D-Fructose; D-Galactose; D-Xylose; Deoxyuridine; Formate; Glycine; Hydrogen; L-Lysine; L-Serine; Thiamin; L-Tryptophan; Deoxyinosine; FMN; Oxidized glutathione; Trimethylamine N-oxide; Acetaldehyde; Melibiose; Sucrose; Trehalose; Hexadecenoate (n-C16:1); D-Lactate; Tetradecenoate (n-C14:1); Hydrogen sulfide; Reduced glutathione; Meso-2,6-Diaminoheptanedioate; N-Acetylneuraminate; AMP; Dihydroxyacetone; L-Fucose; D-Methionine; L-tartrate; Taurine; Maltopentaose; D-Glyceraldehyde; D-Glucuronate; NMN; Urea; D-Fructose 6-phosphate; L-Rhamnose; Tetradecanoate (n-C14:0); Glycolate; D-Glucose 6-phosphate; 2-Dehydro-3-deoxy-D-gluconate; S-Methyl-L-methionine; D-Galactarate; L-Idonate; Indole; 3-hydroxycinnamic acid; Acetoacetate; N-Acetyl-D-mannosamine; D-Galacturonate; Adenosine; Inosine; Glycerol 3-phosphate; Butyrate (n-C4:0); Lactose; Octadecanoate (n-C18:0); Cob(I)alamin; Nicotinate; Deoxyadenosine; D-Serine; D-Glucosamine 6-phosphate; 1,5-Diaminopentane; Octadecenoate (n-C18:1); Cyanate; D-Galactonate; Glycine betaine; Sulfite; L-Ascorbate; Beta-Alanine; Agmatine; Myo-Inositol hexakisphosphate; Phosphonate; Hexanoate (n-C6:0); L-Lyxose; N-Acetylmuramate; Decanoate (n-C10:0); D-Allose; Octanoate (n-C8:0); Gamma-butyrobetaine; L-Xylulose; GDP; GTP; Trimethylamine; D-Fructuronate; Maltotriose; Cobinamide; Aerobactin; Coprogen; Methane; Adenosylcobalamin; Propionate (n-C3:0); Nitric oxide; Flavin adenine dinucleotide oxidized; Methanol; Fe(III)dicitrate; Fe(III)hydroxamate; Ferrichrome; Fe-enterobactin; Generic ferrioxamine-Fe-III; 3 AMP; Guanosine 3 phosphate; 3 UMP; (R)-Glycerate.
Boundary reactions, extracellular, leaves the system: (enterobacterial common antigen)x4 core oligosaccharide lipid A; D-Malate; Mercury charged 2; Protoheme; Methanesulfonate; 2',3'-Cyclic AMP; 2',3'-Cyclic GMP; 2',3'-Cyclic UMP; Sulfoacetate; Butanesulfonate; Ethanesulfonate; Tyramine; IMP; Fe(III)hydoxamate, unloaded; 2,3-diaminopropionate; Cadmium; Enterochelin; Ferrichrome minus Fe(III); Cys Gly; N,N'-diacetylchitobiose; GMP; Hydrogen peroxide; UMP; Pyridoxamine; Fructoselysine; Phosphoethanolamine KDO(2)-lipid (A); Hepta-acylated core oligosaccharide lipid A (E. coli); Ethanolamine; Hexadecanoate (n-C16:0); D-Glucarate; D-Alanine; D-Mannitol; Maltose; (R)-Pantothenate; L-Asparagine; Citrate; L-Malate; D-Glucosamine; Myo-Inositol; L-Phenylalanine; L-Threonine; Uridine; Dodecanoate (n-C12:0); Alpha-D-Ribose 5-phosphate; Glycerol 2-phosphate; Hepta-acylated KDO(2)-lipid (A); CMP; Maltohexaose; Cytosine; Ethanol; Sn-Glycero-3-phosphoethanolamine; Phenylacetaldehyde; L-Histidine; Dimethyl sulfoxide; (S)-Propane-1,2-diol; Phenylpropanoate; N-Acetyl-D-glucosamine 1-phosphate; Galactitol; D-Glucuronate 1-phosphate; L-Threonine O-3-phosphate; Formaldehyde; Pyridoxine; N-Acetyl-D-galactosamine; Sulfur dioxide; Dimethyl sulfide; N-Acetyl-D-galactosamine 1-phosphate; Hydrogen cyanide; Phosphotyrosine; UDP-N-acetyl-D-glucosamine; UDP-N-acetyl-D-galactosamine; UDPglucose; UDPgalactose; UDP-D-glucuronate; 1,4-alpha-D-glucan; O-Phospho-L-serine; Xanthosine 5'-phosphate; DAMP; DIMP C10H12N4O7P; Isethionic acid; Arsenite; Thiocyanate; Ferric 2,3-dihydroxybenzoylserine; Ferroxamine minus Fe(3); Sn-Glycero-3-phosphocholine; Glycerophosphoglycerol; Sn-Glycero-3-phospho-1-inositol; Glycerophosphoserine; Phenethylamine; 3,4-Dihydroxyphenylacetaldehyde; L-Cysteine; Guanosine; Orotate; 2(alpha-D-Mannosyl)-D-glycerate; L-methionine-R-sulfoxide; DGMP; 4-Hydroxyphenylacetaldehyde; 3-(3-hydroxy-phenyl)propionate; D-Mannose 6-phosphate; Thiosulfate; Nitrous oxide; Maltotetraose; D-Alanyl-D-alanine; DTMP; Lipoate; Pyridoxal; D-Glucose 1-phosphate; L-Prolinylglycine; Beta D-Galactose; DUMP; (R)-Propane-1,2-diol; Superoxide anion; Alpha-D-Galactose 1-phosphate; DCMP; 2',3'-Cyclic CMP; 3 CMP; Urate; Shikimate; Coprogen unloaded (no Fe(III)); Silver; D-Cysteine; O-Acetyl-L-serine; Cu+; Aerobactin minus Fe3; Dopamine; D-tartrate; L-Galactonate; L-Homoserine; D-Carnitine; L-alanine-D-glutamate-meso-2,6-diaminoheptanedioate-D-alanine; 5-Dehydro-D-gluconate; L-alanine-D-glutamate-meso-2,6-diaminoheptanedioate; Psicoselysine; N-Acetyl-D-glucosamine(anhydrous)N-Acetylmuramic acid; Propanal; L-alanine-D-glutamate; 5-Methylthio-D-ribose; L-alanine-L-glutamate; Tetracycline; Minocycline; Arbutin; D-Xylonate; (2R,4S)-2-methyl-2,3,3,4-tetrahydroxytetrahydrofuran; Doxorubicin; 2,3-Dihydroxypropane-1-sulfonate; Cesium ion; Fusidic acid; Methylphosphonic acid; Chloramphenicol; Novobiocin; 2 Deoxy D glucose.
Boundary reactions, extracellular, leaves the system: Sulphoquinovose; 4-aminobenzoyl-glutamate; Rifampin; 1-O-methyl-Beta-D-glucuronate; Quinate; 3-Hydroxypropanoate; 2-Oxobutanoate; Glyoxylate; Glycogen; Gamma-glutamyl-gamma aminobutyric acid; 4-Hydroxybenzoate; Oxalate; N-Acetyl-L-glutamate; D-Glutamate; L-Citrulline; Hydroxylamine; Gly asp L; Gly glu L; L alanylglycine; Gly pro L; Ala L asp L; Ala Gln; Ala L glu L; Ala His; Ala Leu; Ala L Thr L; Gly asn L; Gly Gln; Gly Met; Met L ala L.
Boundary reactions, cytoplasm, leaves the system: Uracil.
Boundary reactions, extracellular, closed by default: Nitrite.